Pathway: Metabolic pathways - Priestia megaterium QM B1551 (part 3 of 9)
KEGG pathway bmq01100
Organism: Priestia megaterium QM B1551 (Prokaryotes > Bacteria > Bacilli > Priestia)
Derived from the reference map by orthology, which does not show that the pathway is active here.

Heme biosynthesis, bacteria, glutamyl-tRNA => coproporphyrin III => heme (module M00926, complete in this genome)
(7) Coproporphyrinogen III <=> Coproporphyrin III. Coproporphyrinogen III + 3 Oxygen <=> Coproporphyrin III + 3 Hydrogen peroxide (R04178, EC 1.3.3.15). Catalysed by protoporphyrinogen/coproporphyrinogen III oxidase: hemG (BMQ_0600), hemG (BMQ_3976).
(8) Coproporphyrin III <=> Fe-coproporphyrin III. Fe-coproporphyrin III + 2 H+ <=> Coproporphyrin III + Fe2+ (R11329, EC 4.99.1.9). Catalysed by protoporphyrin/coproporphyrin ferrochelatase: hemH (BMQ_0599).
(9) Fe-coproporphyrin III <=> Heme. Fe-coproporphyrin III + 2 Hydrogen peroxide <=> Heme + 2 CO2 + 4 H2O (R11522, EC 1.3.98.5). Catalysed by hydrogen peroxide-dependent heme synthase: BMQ_5203.

Deoxyribonucleotide biosynthesis, ADP/GDP/CDP/UDP => dATP/dGTP/dCTP/dUTP (module M00053, complete in this genome)
(1) ADP <=> dADP. dADP + Thioredoxin disulfide + H2O <=> Thioredoxin + ADP (R02017, EC 1.17.4.1). Catalysed by ribonucleoside-diphosphate reductase alpha chain: nrdE (BMQ_4886); ribonucleoside-diphosphate reductase beta chain: nrdF (BMQ_4885).
(2) dADP <=> dATP. ATP + dADP <=> ADP + dATP (R01137, EC 2.7.4.6). Catalysed by nucleoside-diphosphate kinase: ndk (BMQ_4327).
(3) New starting compound: GDP <=> dGDP. dGDP + Thioredoxin disulfide + H2O <=> GDP + Thioredoxin (R02019, EC 1.17.4.1). Catalysed by ribonucleoside-diphosphate reductase alpha chain: nrdE; ribonucleoside-diphosphate reductase beta chain: nrdF.
(4) dGDP <=> dGTP. ATP + dGDP <=> ADP + dGTP (R01857, EC 2.7.4.6). Catalysed by nucleoside-diphosphate kinase: ndk.
(5) New starting compound: CDP <=> dCDP. dCDP + Thioredoxin disulfide + H2O <=> Thioredoxin + CDP (R02024, EC 1.17.4.1). Catalysed by ribonucleoside-diphosphate reductase alpha chain: nrdE; ribonucleoside-diphosphate reductase beta chain: nrdF.
(6) dCDP <=> dCTP. ATP + dCDP <=> ADP + dCTP (R02326, EC 2.7.4.6). Catalysed by nucleoside-diphosphate kinase: ndk.
(7) New starting compound: UDP <=> dUDP. dUDP + Thioredoxin disulfide + H2O <=> Thioredoxin + UDP (R02018, EC 1.17.4.1). Catalysed by ribonucleoside-diphosphate reductase alpha chain: nrdE; ribonucleoside-diphosphate reductase beta chain: nrdF.
(8) dUDP <=> dUTP. ATP + dUDP <=> ADP + dUTP (R02331, EC 2.7.4.6). Catalysed by nucleoside-diphosphate kinase: ndk.

Siroheme biosynthesis, glutamyl-tRNA => siroheme (module M00846, complete in this genome)
(1) L-Glutamyl-tRNA(Glu) <=> (S)-4-Amino-5-oxopentanoate. Reaction R04109 (hemA), as in step 1 of module M00926.
(2) (S)-4-Amino-5-oxopentanoate <=> 5-Aminolevulinate. Reaction R02272 (gsaB, hemL), as in step 2 of module M00926.
(3) 5-Aminolevulinate <=> Porphobilinogen. Reaction R00036 (hemB), as in step 3 of module M00926.
(4) Porphobilinogen <=> Hydroxymethylbilane. Reaction R00084 (hemC), as in step 4 of module M00926.
(5) Hydroxymethylbilane <=> Uroporphyrinogen III. Reaction R03165 (hemD), as in step 5 of module M00926.
(6) Uroporphyrinogen III <=> Precorrin 2. 2 S-Adenosyl-L-methionine + Uroporphyrinogen III <=> 2 S-Adenosyl-L-homocysteine + Precorrin 2 (R03194, EC 2.1.1.107). Catalysed by uroporphyrin-III C-methyltransferase: nasF (BMQ_1155), cysG (BMQ_2609), sirA (BMQ_4928).
(7) Precorrin 2 <=> Sirohydrochlorin. Precorrin 2 + NAD+ <=> Sirohydrochlorin + NADH + H+ (R03947, EC 1.3.1.76). Catalysed by precorrin-2 dehydrogenase: sirC (BMQ_4926).
(8) Sirohydrochlorin <=> Siroheme. Siroheme + 2 H+ <=> Fe2+ + Sirohydrochlorin (R02864, EC 4.99.1.4). Catalysed by sirohydrochlorin ferrochelatase: sirB (BMQ_4927).

PreQ1 biosynthesis, GTP => 7-Aminomethyl-7-deazaguanine (module M00988, complete in this genome)
(1) GTP <=> Formamidopyrimidine nucleoside triphosphate. Reaction R00428 (folE), as in step 1 of module M00126.
(2) Formamidopyrimidine nucleoside triphosphate <=> 2,5-Diaminopyrimidine nucleoside triphosphate. Reaction R05046 (folE), as in step 2 of module M00126.
(3) 2,5-Diaminopyrimidine nucleoside triphosphate <=> 2,5-Diamino-6-(5'-triphosphoryl-3',4'-trihydroxy-2'-oxopentyl)-amino-4-oxopyrimidine. Reaction R05048 (folE), as in step 3 of module M00126.
(4) 2,5-Diamino-6-(5'-triphosphoryl-3',4'-trihydroxy-2'-oxopentyl)-amino-4-oxopyrimidine <=> 7,8-Dihydroneopterin 3'-triphosphate. Reaction R04639 (folE), as in step 4 of module M00126.
(5) 7,8-Dihydroneopterin 3'-triphosphate <=> 6-Carboxy-5,6,7,8-tetrahydropterin. 7,8-Dihydroneopterin 3'-triphosphate + H2O <=> 6-Carboxy-5,6,7,8-tetrahydropterin + Acetaldehyde + Triphosphate (R09959, EC 4.1.2.50). Catalysed by 6-pyruvoyltetrahydropterin/6-carboxytetrahydropterin synthase: queD (BMQ_1275).
(6) 6-Carboxy-5,6,7,8-tetrahydropterin <=> 7-Carboxy-7-carbaguanine. 6-Carboxy-5,6,7,8-tetrahydropterin <=> 7-Carboxy-7-carbaguanine + Ammonia (R10002, EC 4.3.99.3). Catalysed by 7-carboxy-7-deazaguanine synthase: queE (BMQ_1276).
(7) 7-Carboxy-7-carbaguanine <=> 7-Cyano-7-carbaguanine. 2 ATP + Ammonia + 7-Carboxy-7-carbaguanine <=> 2 AMP + 2 Diphosphate + 7-Cyano-7-carbaguanine (R09978, EC 6.3.4.20). Catalysed by 7-cyano-7-deazaguanine synthase: queC (BMQ_1274).
(8) 7-Cyano-7-carbaguanine <=> 7-Aminomethyl-7-carbaguanine. 7-Aminomethyl-7-carbaguanine + 2 NADP+ <=> 7-Cyano-7-carbaguanine + 2 NADPH + 2 H+ (R07605, EC 1.7.1.13). Catalysed by 7-cyano-7-deazaguanine reductase: queF (BMQ_1277).

Shikimate pathway, phosphoenolpyruvate + erythrose-4P => chorismate (module M00022, complete in this genome)
(1) Phosphoenolpyruvate + D-Erythrose 4-phosphate <=> 2-Dehydro-3-deoxy-D-arabino-heptonate 7-phosphate. Phosphoenolpyruvate + D-Erythrose 4-phosphate + H2O <=> 2-Dehydro-3-deoxy-D-arabino-heptonate 7-phosphate + Orthophosphate (R01826, EC 2.5.1.54). Catalysed by 3-deoxy-7-phosphoheptulonate synthase / chorismate mutase: BMQ_3001, aroA (BMQ_4819).
(2) 2-Dehydro-3-deoxy-D-arabino-heptonate 7-phosphate <=> 3-Dehydroquinate. 2-Dehydro-3-deoxy-D-arabino-heptonate 7-phosphate <=> 3-Dehydroquinate + Orthophosphate (R03083, EC 4.2.3.4). Catalysed by 3-dehydroquinate synthase: aroB (BMQ_4324).
(3) 3-Dehydroquinate <=> 3-Dehydroshikimate. 3-Dehydroquinate <=> 3-Dehydroshikimate + H2O (R03084, EC 4.2.1.10). Catalysed by 3-dehydroquinate dehydratase I: aroC (BMQ_0954); 3-dehydroquinate dehydratase II: yqhS (BMQ_4474).
(4) 3-Dehydroshikimate <=> Shikimate. Shikimate + NADP+ <=> 3-Dehydroshikimate + NADPH + H+ (R02413, EC 1.1.1.25). Catalysed by shikimate dehydrogenase: aroD (BMQ_4584).
(5) Shikimate <=> Shikimate 3-phosphate. ATP + Shikimate <=> ADP + Shikimate 3-phosphate (R02412, EC 2.7.1.71). Catalysed by shikimate kinase: aroK (BMQ_0951).
(6) Shikimate 3-phosphate <=> 5-O-(1-Carboxyvinyl)-3-phosphoshikimate. Phosphoenolpyruvate + Shikimate 3-phosphate <=> Orthophosphate + 5-O-(1-Carboxyvinyl)-3-phosphoshikimate (R03460, EC 2.5.1.19). Catalysed by 3-phosphoshikimate 1-carboxyvinyltransferase: aroE (BMQ_2998), aroE (BMQ_4315).
(7) 5-O-(1-Carboxyvinyl)-3-phosphoshikimate <=> Chorismate. 5-O-(1-Carboxyvinyl)-3-phosphoshikimate <=> Chorismate + Orthophosphate (R01714, EC 4.2.3.5). Catalysed by chorismate synthase: aroF (BMQ_3000), aroF (BMQ_4325).

UDP-MurNAc biosynthesis, Fru-6P => UDP-MurNAc (module M00995, complete in this genome)
(1) D-Fructose 6-phosphate <=> D-Glucosamine 6-phosphate. L-Glutamine + D-Fructose 6-phosphate <=> L-Glutamate + D-Glucosamine 6-phosphate (R00768, EC 2.6.1.16). Catalysed by glutamine---fructose-6-phosphate transaminase (isomerizing): glmS (BMQ_0198).
(2) D-Glucosamine 6-phosphate <=> alpha-D-Glucosamine 1-phosphate. alpha-D-Glucosamine 1-phosphate <=> D-Glucosamine 6-phosphate (R02060, EC 5.4.2.10). Catalysed by phosphoglucosamine mutase: glmM (BMQ_0197).
(3) alpha-D-Glucosamine 1-phosphate <=> N-Acetyl-alpha-D-glucosamine 1-phosphate. Acetyl-CoA + alpha-D-Glucosamine 1-phosphate <=> CoA + N-Acetyl-alpha-D-glucosamine 1-phosphate (R05332, EC 2.3.1.157). Catalysed by bifunctional UDP-N-acetylglucosamine pyrophosphorylase / glucosamine-1-phosphate N-acetyltransferase: gcaD (BMQ_0069).
(4) N-Acetyl-alpha-D-glucosamine 1-phosphate <=> UDP-N-acetyl-alpha-D-glucosamine. UTP + N-Acetyl-alpha-D-glucosamine 1-phosphate <=> Diphosphate + UDP-N-acetyl-alpha-D-glucosamine (R00416, EC 2.7.7.23). Catalysed by bifunctional UDP-N-acetylglucosamine pyrophosphorylase / glucosamine-1-phosphate N-acetyltransferase: gcaD.
(5) UDP-N-acetyl-alpha-D-glucosamine <=> UDP-N-acetyl-3-(1-carboxyvinyl)-D-glucosamine. Phosphoenolpyruvate + UDP-N-acetyl-alpha-D-glucosamine <=> UDP-N-acetyl-3-(1-carboxyvinyl)-D-glucosamine + Orthophosphate (R00660, EC 2.5.1.7). Catalysed by UDP-N-acetylglucosamine 1-carboxyvinyltransferase: murA (BMQ_5144), murAB (BMQ_5173).
(6) UDP-N-acetyl-3-(1-carboxyvinyl)-D-glucosamine <=> UDP-N-acetylmuramate. UDP-N-acetylmuramate + NAD+ <=> UDP-N-acetyl-3-(1-carboxyvinyl)-D-glucosamine + NADH + H+ (R03191, EC 1.3.1.98). Catalysed by UDP-N-acetylmuramate dehydrogenase: murB (BMQ_4275). Alternatively: UDP-N-acetylmuramate + NADP+ <=> UDP-N-acetyl-3-(1-carboxyvinyl)-D-glucosamine + NADPH + H+ (R03192, EC 1.3.1.98). Catalysed by UDP-N-acetylmuramate dehydrogenase: murB.

Ornithine biosynthesis, glutamate => ornithine (module M00028, complete in this genome)
(1) L-Glutamate <=> N-Acetyl-L-glutamate. Acetyl-CoA + L-Glutamate <=> CoA + N-Acetyl-L-glutamate (R00259, EC 2.3.1.1). Catalysed by glutamate N-acetyltransferase / amino-acid N-acetyltransferase: argJ (BMQ_0678).
(2) N-Acetyl-L-glutamate <=> N-Acetyl-L-glutamate 5-phosphate. ATP + N-Acetyl-L-glutamate <=> ADP + N-Acetyl-L-glutamate 5-phosphate (R02649, EC 2.7.2.8). Catalysed by acetylglutamate kinase: argB (BMQ_0679).
(3) N-Acetyl-L-glutamate 5-phosphate <=> N-Acetyl-L-glutamate 5-semialdehyde. N-Acetyl-L-glutamate 5-semialdehyde + Orthophosphate + NADP+ <=> N-Acetyl-L-glutamate 5-phosphate + NADPH + H+ (R03443, EC 1.2.1.38). Catalysed by N-acetyl-gamma-glutamyl-phosphate reductase: argC (BMQ_0677).
(4) N-Acetyl-L-glutamate 5-semialdehyde <=> N-Acetylornithine. N-Acetylornithine + 2-Oxoglutarate <=> N-Acetyl-L-glutamate 5-semialdehyde + L-Glutamate (R02283, EC 2.6.1.11). Catalysed by acetylornithine/N-succinyldiaminopimelate aminotransferase: argD (BMQ_0680).
(5) N-Acetylornithine <=> L-Ornithine. N-Acetylornithine + H2O <=> Acetate + L-Ornithine (R00669, EC 3.5.1.16). Catalysed by acetylornithine deacetylase: argE (BMQ_4042). Alternatively: N-Acetylornithine + L-Glutamate <=> L-Ornithine + N-Acetyl-L-glutamate (R02282, EC 2.3.1.35). Catalysed by glutamate N-acetyltransferase / amino-acid N-acetyltransferase: argJ.

Pyrimidine degradation, uracil => beta-alanine, thymine => 3-aminoisobutanoate (module M00046, complete in this genome)
(1) Uracil <=> 5,6-Dihydrouracil. 5,6-Dihydrouracil + NAD+ <=> Uracil + NADH + H+ (R00977, EC 1.3.1.1). Catalysed by dihydropyrimidine dehydrogenase (NAD+) subunit PreT: BMQ_4424; dihydropyrimidine dehydrogenase (NAD+) subunit PreA: BMQ_4423.
(2) 5,6-Dihydrouracil <=> 3-Ureidopropionate. 5,6-Dihydrouracil + H2O <=> 3-Ureidopropionate (R02269, EC 3.5.2.2). Catalysed by dihydropyrimidinase: hydA (BMQ_4422).
(3) 3-Ureidopropionate <=> beta-Alanine. 3-Ureidopropionate + H2O <=> beta-Alanine + CO2 + Ammonia (R00905, EC 3.5.1.6). Catalysed by beta-ureidopropionase / N-carbamoyl-L-amino-acid hydrolase: BMQ_2659.
(4) New starting compound: Thymine <=> (R)-5,6-Dihydrothymine. (R)-5,6-Dihydrothymine + NAD+ <=> Thymine + NADH + H+ (R11026, EC 1.3.1.1). Catalysed by dihydropyrimidine dehydrogenase (NAD+) subunit PreT: BMQ_4424; dihydropyrimidine dehydrogenase (NAD+) subunit PreA: BMQ_4423.
(5) (R)-5,6-Dihydrothymine <=> (R)-3-Ureidoisobutyrate. (R)-5,6-Dihydrothymine + H2O <=> (R)-3-Ureidoisobutyrate (R03055, EC 3.5.2.2). Catalysed by dihydropyrimidinase: hydA.
(6) (R)-3-Ureidoisobutyrate <=> (R)-3-Amino-2-methylpropanoate. (R)-3-Ureidoisobutyrate + H2O <=> (R)-3-Amino-2-methylpropanoate + CO2 + Ammonia (R04666, EC 3.5.1.6). Catalysed by beta-ureidopropionase / N-carbamoyl-L-amino-acid hydrolase: BMQ_2659.

Glyoxylate cycle (module M00012, complete in this genome)
(1) Acetyl-CoA + Oxaloacetate <=> Citrate. Reaction R00351 (citA, citZ), as in step 1 of module M00009.
(2) Citrate <=> cis-Aconitate. Reaction R01325 (acnA), as in step 2 of module M00009.
(3) cis-Aconitate <=> Isocitrate. Reaction R01900 (acnA), as in step 2 of module M00009.
(4) Isocitrate <=> Glyoxylate. Isocitrate <=> Succinate + Glyoxylate (R00479, EC 4.1.3.1). Catalysed by isocitrate/methylisocitrate lyase: aceA (BMQ_0634).
(5) Acetyl-CoA + Glyoxylate <=> (S)-Malate. (S)-Malate + CoA <=> Acetyl-CoA + H2O + Glyoxylate (R00472, EC 2.3.3.9). Catalysed by malate synthase: glcB (BMQ_2857).
(6) (S)-Malate <=> Oxaloacetate. Reaction R00342 (mdh), as in step 10 of module M00009.

Cysteine biosynthesis, methionine => cysteine (module M00609, complete in this genome)
(1) L-Methionine <=> S-Adenosyl-L-methionine. Reaction R00177 (metK), as in step 1 of module M00034.
(2) S-Adenosyl-L-methionine <=> S-Adenosyl-L-homocysteine (R10404, EC 2.1.1.-). Catalysed by putative AdoMet-dependent methyltransferase: BMQ_4597.
(3) S-Adenosyl-L-homocysteine <=> S-Ribosyl-L-homocysteine. S-Adenosyl-L-homocysteine + H2O <=> S-Ribosyl-L-homocysteine + Adenine (R00194, EC 3.2.2.9). Catalysed by adenosylhomocysteine nucleosidase: BMQ_3842, mtnN.
(4) S-Ribosyl-L-homocysteine <=> L-Homocysteine. S-Ribosyl-L-homocysteine <=> (S)-4,5-Dihydroxypentane-2,3-dione + L-Homocysteine (R01291, EC 4.4.1.21). Catalysed by S-ribosylhomocysteine lyase: luxS (BMQ_4872).
(5) L-Homocysteine <=> L-Cystathionine. O-Acetyl-L-serine + L-Homocysteine <=> L-Cystathionine + Acetate (R10305, EC 2.5.1.134). Catalysed by cystathionine beta-synthase (O-acetyl-L-serine): mccA (BMQ_4595).
(6) L-Cystathionine <=> L-Cysteine. L-Cystathionine + H2O <=> L-Cysteine + Ammonia + 2-Oxobutanoate (R01001, EC 4.4.1.1). Catalysed by cystathionine gamma-lyase / homocysteine desulfhydrase: mccB (BMQ_4594).

Guanine ribonucleotide biosynthesis, IMP => GDP,GTP (module M00050, complete in this genome)
(1) IMP <=> Xanthosine 5'-phosphate. IMP + NAD+ + H2O <=> Xanthosine 5'-phosphate + NADH + H+ (R01130, EC 1.1.1.205). Catalysed by IMP dehydrogenase: guaB (BMQ_0013).
(2) Xanthosine 5'-phosphate <=> GMP. ATP + Xanthosine 5'-phosphate + Ammonia <=> AMP + Diphosphate + GMP (R01230, EC 6.3.5.2). Catalysed by GMP synthase (glutamine-hydrolysing): BMQ_0271. Alternatively: ATP + Xanthosine 5'-phosphate + L-Glutamine + H2O <=> AMP + Diphosphate + GMP + L-Glutamate (R01231, EC 6.3.5.2). Catalysed by GMP synthase (glutamine-hydrolysing): BMQ_0271.
(3) GMP <=> GDP. ATP + GMP <=> ADP + GDP (R00332, EC 2.7.4.8). Catalysed by guanylate kinase: gmk (BMQ_4244).
(4) GDP <=> GTP. ATP + GDP <=> ADP + GTP (R00330, EC 2.7.4.6). Catalysed by nucleoside-diphosphate kinase: ndk.

Pyrimidine ribonucleotide biosynthesis, UMP => UDP/UTP,CDP/CTP (module M00052, complete in this genome)
(1) UMP <=> UDP. ATP + UMP <=> ADP + UDP (R00158, EC 2.7.4.22). Catalysed by uridylate kinase: pyrH (BMQ_4163).
(2) UDP <=> UTP. ATP + UDP <=> ADP + UTP (R00156, EC 2.7.4.6). Catalysed by nucleoside-diphosphate kinase: ndk.
(3) UTP <=> CTP. ATP + UTP + Ammonia <=> ADP + Orthophosphate + CTP (R00571, EC 6.3.4.2). Catalysed by CTP synthase: pyrG (BMQ_5178). Alternatively: ATP + UTP + L-Glutamine + H2O <=> ADP + Orthophosphate + CTP + L-Glutamate (R00573, EC 6.3.4.2). Catalysed by CTP synthase: pyrG.
(4) CTP <=> CDP. ATP + CDP <=> ADP + CTP (R00570, EC 2.7.4.6). Catalysed by nucleoside-diphosphate kinase: ndk.

NAD biosynthesis, aspartate => quinolinate => NAD (module M00115, complete in this genome)
(1) L-Aspartate <=> Iminoaspartate. L-Aspartate + Oxygen <=> Iminoaspartate + Hydrogen peroxide (R00481, EC 1.4.3.16). Catalysed by L-aspartate oxidase: nadB (BMQ_4652).
(2) Iminoaspartate <=> Quinolinate. Quinolinate + 2 H2O + Orthophosphate <=> Iminoaspartate + Glycerone phosphate (R04292, EC 2.5.1.72). Catalysed by quinolinate synthase: nadA (BMQ_4650).
(3) Quinolinate <=> Nicotinate D-ribonucleotide. Nicotinate D-ribonucleotide + Diphosphate + CO2 <=> Quinolinate + 5-Phospho-alpha-D-ribose 1-diphosphate (R03348, EC 2.4.2.19). Catalysed by nicotinate-nucleotide pyrophosphorylase (carboxylating): nadC (BMQ_4651).
(4) Nicotinate D-ribonucleotide <=> Deamino-NAD+. ATP + Nicotinate D-ribonucleotide <=> Diphosphate + Deamino-NAD+ (R03005, EC 2.7.7.18). Catalysed by nicotinate-nucleotide adenylyltransferase: nadD (BMQ_2204), nadD (BMQ_4582).
(5) Deamino-NAD+ <=> NAD+. ATP + Deamino-NAD+ + Ammonia <=> AMP + Diphosphate + NAD+ (R00189, EC 6.3.1.5). Catalysed by NAD+ synthase: nadE (BMQ_1239), nadE (BMQ_2205).

Pantothenate biosynthesis, valine/L-aspartate => pantothenate (module M00119, complete in this genome)
(1) L-Valine <=> 3-Methyl-2-oxobutanoic acid. Reaction R01214 (ilvK), as in step 5 of module M00019.
(2) 3-Methyl-2-oxobutanoic acid <=> 2-Dehydropantoate. 5,10-Methylenetetrahydrofolate + 3-Methyl-2-oxobutanoic acid + H2O <=> Tetrahydrofolate + 2-Dehydropantoate (R01226, EC 2.1.2.11). Catalysed by 3-methyl-2-oxobutanoate hydroxymethyltransferase: panB (BMQ_1390).
(3) 2-Dehydropantoate <=> (R)-Pantoate. (R)-Pantoate + NADP+ <=> 2-Dehydropantoate + NADPH + H+ (R02472, EC 1.1.1.169). Catalysed by 2-dehydropantoate 2-reductase: panE (BMQ_2006), panE (BMQ_4286).
(4) New starting compound: L-Aspartate <=> beta-Alanine. L-Aspartate <=> beta-Alanine + CO2 (R00489, EC 4.1.1.11, 4.1.1.15). Catalysed by aspartate 1-decarboxylase: panD (BMQ_1392); glutamate decarboxylase: BMQ_2467.
(5) (R)-Pantoate + beta-Alanine <=> Pantothenate. ATP + (R)-Pantoate + beta-Alanine <=> AMP + Diphosphate + Pantothenate (R02473, EC 6.3.2.1). Catalysed by pantoate--beta-alanine ligase: panC (BMQ_1391).

Coenzyme A biosynthesis, pantothenate => CoA (module M00120, complete in this genome)
(1) Pantothenate <=> D-4'-Phosphopantothenate. ATP + Pantothenate <=> ADP + D-4'-Phosphopantothenate (R03018, EC 2.7.1.33). Catalysed by type III pantothenate kinase: coaX (BMQ_0092).
(2) D-4'-Phosphopantothenate <=> (R)-4'-Phosphopantothenoyl-L-cysteine. CTP + D-4'-Phosphopantothenate + L-Cysteine <=> CMP + Diphosphate + (R)-4'-Phosphopantothenoyl-L-cysteine (R04231, EC 6.3.2.5). Catalysed by phosphopantothenoylcysteine decarboxylase / phosphopantothenate---cysteine ligase: coaBC (BMQ_4242).
(3) (R)-4'-Phosphopantothenoyl-L-cysteine <=> Pantetheine 4'-phosphate. (R)-4'-Phosphopantothenoyl-L-cysteine <=> Pantetheine 4'-phosphate + CO2 (R03269, EC 4.1.1.36). Catalysed by phosphopantothenoylcysteine decarboxylase / phosphopantothenate---cysteine ligase: coaBC.
(4) Pantetheine 4'-phosphate <=> Dephospho-CoA. ATP + Pantetheine 4'-phosphate <=> Diphosphate + Dephospho-CoA (R03035, EC 2.7.7.3). Catalysed by pantetheine-phosphate adenylyltransferase: coaD (BMQ_4299).
(5) Dephospho-CoA <=> CoA. ATP + Dephospho-CoA <=> ADP + CoA (R00130, EC 2.7.1.24). Catalysed by dephospho-CoA kinase: coaE (BMQ_4761).

Biotin biosynthesis, pimeloyl-ACP/CoA => biotin (module M00123, complete in this genome)
(1) Pimeloyl-[acyl-carrier protein] <=> 8-Amino-7-oxononanoate. Pimeloyl-[acyl-carrier protein] + L-Alanine <=> 8-Amino-7-oxononanoate + Acyl-carrier protein + CO2 (R10124, EC 2.3.1.47). Catalysed by 8-amino-7-oxononanoate synthase: bioF (BMQ_3715).
(2) New starting compound: Pimeloyl-CoA <=> 8-Amino-7-oxononanoate. Pimeloyl-CoA + L-Alanine <=> 8-Amino-7-oxononanoate + CoA + CO2 (R03210, EC 2.3.1.47). Catalysed by 8-amino-7-oxononanoate synthase: bioF.
(3) 8-Amino-7-oxononanoate <=> 7,8-Diaminononanoate. S-Adenosyl-L-methionine + 8-Amino-7-oxononanoate <=> S-Adenosyl-4-methylthio-2-oxobutanoate + 7,8-Diaminononanoate (R03231, EC 2.6.1.62). Catalysed by adenosylmethionine---8-amino-7-oxononanoate aminotransferase: bioA (BMQ_0830).
(4) 7,8-Diaminononanoate <=> Dethiobiotin. ATP + 7,8-Diaminononanoate + CO2 <=> ADP + Orthophosphate + Dethiobiotin (R03182, EC 6.3.3.3). Catalysed by dethiobiotin synthetase: bioD (BMQ_0829).
(5) Dethiobiotin <=> Biotin. Dethiobiotin + Sulfur donor + 2 S-Adenosyl-L-methionine + 2 e- + 2 H+ <=> Biotin + 2 L-Methionine + 2 5'-Deoxyadenosine (R01078, EC 2.8.1.6). Catalysed by biotin synthase: bioB (BMQ_0458).

Molybdenum cofactor biosynthesis, GTP => molybdenum cofactor (module M00880, complete in this genome)
(1) GTP <=> (8S)-3',8-Cyclo-7,8-dihydroguanosine 5'-triphosphate. GTP + S-Adenosyl-L-methionine + Reduced acceptor <=> (8S)-3',8-Cyclo-7,8-dihydroguanosine 5'-triphosphate + 5'-Deoxyadenosine + L-Methionine + Acceptor (R09394, EC 4.1.99.22). Catalysed by GTP 3',8-cyclase: moaA (BMQ_5035).
(2) (8S)-3',8-Cyclo-7,8-dihydroguanosine 5'-triphosphate <=> Precursor Z. (8S)-3',8-Cyclo-7,8-dihydroguanosine 5'-triphosphate + H2O <=> Precursor Z + Diphosphate (R11372, EC 4.6.1.17). Catalysed by cyclic pyranopterin monophosphate synthase: moaC (BMQ_3788).
(3) Precursor Z <=> Molybdopterin. Precursor Z + 2 Thiocarboxy-[sulfur-carrier protein] <=> Molybdopterin + 2 Sulfur-carrier protein (R09395, EC 2.8.1.12). Catalysed by molybdopterin synthase catalytic subunit: moaE (BMQ_5030).
(4) Molybdopterin <=> Adenylated molybdopterin. ATP + Molybdopterin <=> Diphosphate + Adenylated molybdopterin (R09726, EC 2.7.7.75). Catalysed by molybdopterin adenylyltransferase: moaB (BMQ_3789).
(5) Adenylated molybdopterin <=> Molybdoenzyme molybdenum cofactor. Adenylated molybdopterin + Molybdate <=> Molybdoenzyme molybdenum cofactor + AMP + H2O (R09735, EC 2.10.1.1). Catalysed by molybdopterin molybdotransferase: BMQ_3787, moeA (BMQ_5032).

GABA (gamma-Aminobutyrate) shunt (module M00027, complete in this genome)
(1) L-Glutamate <=> 4-Aminobutanoate. L-Glutamate <=> 4-Aminobutanoate + CO2 (R00261, EC 4.1.1.15). Catalysed by glutamate decarboxylase: BMQ_2467.
(2) 4-Aminobutanoate <=> Succinate semialdehyde. 4-Aminobutanoate + 2-Oxoglutarate <=> Succinate semialdehyde + L-Glutamate (R01648, EC 2.6.1.19). Catalysed by 4-aminobutyrate aminotransferase: BMQ_0944, BMQ_1073, BMQ_2373; 4-aminobutyrate aminotransferase / (S)-3-amino-2-methylpropionate transaminase / 5-aminovalerate transaminase: gabT (BMQ_4078).
(3) Succinate semialdehyde <=> Succinate. Succinate semialdehyde + NAD+ + H2O <=> Succinate + NADH + H+ (R00713, EC 1.2.1.16). Catalysed by succinate-semialdehyde dehydrogenase / glutarate-semialdehyde dehydrogenase: BMQ_1453, BMQ_4076. Alternatively: Succinate semialdehyde + NADP+ + H2O <=> Succinate + NADPH + H+ (R00714, EC 1.2.1.16, 1.2.1.79). Catalysed by succinate-semialdehyde dehydrogenase / glutarate-semialdehyde dehydrogenase: BMQ_1453, BMQ_4076.

Adenine ribonucleotide biosynthesis, IMP => ADP,ATP (module M00049, complete in this genome)
(1) IMP <=> N6-(1,2-Dicarboxyethyl)-AMP. GTP + IMP + L-Aspartate <=> GDP + Orthophosphate + N6-(1,2-Dicarboxyethyl)-AMP (R01135, EC 6.3.4.4). Catalysed by adenylosuccinate synthase: purA (BMQ_5262).
(2) N6-(1,2-Dicarboxyethyl)-AMP <=> AMP. N6-(1,2-Dicarboxyethyl)-AMP <=> Fumarate + AMP (R01083, EC 4.3.2.2). Catalysed by adenylosuccinate lyase: purB.
(3) AMP <=> ADP. ATP + AMP <=> 2 ADP (R00127, EC 2.7.4.3). Catalysed by adenylate kinase: adk (BMQ_0159).
(4) ADP <=> ATP. ATP + NDP <=> ADP + Nucleoside triphosphate (R00331, EC 2.7.4.6). Catalysed by nucleoside-diphosphate kinase: ndk.

Polyamine biosynthesis, arginine => agmatine => putrescine => spermidine (module M00133, complete in this genome)
(1) L-Arginine <=> Agmatine. L-Arginine <=> Agmatine + CO2 (R00566, EC 4.1.1.19). Catalysed by arginine decarboxylase: speA (BMQ_1353).
(2) Agmatine <=> Putrescine. Agmatine + H2O <=> Putrescine + Urea (R01157, EC 3.5.3.11). Catalysed by agmatinase: speB (BMQ_2259), speB (BMQ_5191).
(3) New starting compound: S-Adenosyl-L-methionine <=> S-Adenosylmethioninamine. Reaction R00178 (speH), as in step 2 of module M00034.
(4) S-Adenosylmethioninamine + Putrescine <=> Spermidine. Reaction R01920 (speE, spe), as in step 3 of module M00034.

C1-unit interconversion, prokaryotes (module M00140, complete in this genome)
(1) Tetrahydrofolate <=> 5,10-Methylenetetrahydrofolate. 5,10-Methylenetetrahydrofolate + Glycine + H2O <=> Tetrahydrofolate + L-Serine (R00945, EC 2.1.2.1). Catalysed by glycine hydroxymethyltransferase: glyA (BMQ_5160).
(2) 5,10-Methylenetetrahydrofolate <=> 5,10-Methenyltetrahydrofolate. 5,10-Methylenetetrahydrofolate + NADP+ <=> 5,10-Methenyltetrahydrofolate + NADPH (R01220, EC 1.5.1.5). Catalysed by methylenetetrahydrofolate dehydrogenase (NADP+) / methenyltetrahydrofolate cyclohydrolase: BMQ_2103.
(3) 5,10-Methenyltetrahydrofolate <=> 10-Formyltetrahydrofolate. 5,10-Methenyltetrahydrofolate + H2O <=> 10-Formyltetrahydrofolate + H+ (R01655, EC 3.5.4.9). Catalysed by methylenetetrahydrofolate dehydrogenase (NADP+) / methenyltetrahydrofolate cyclohydrolase: BMQ_2103.
(4) 10-Formyltetrahydrofolate <=> Tetrahydrofolate. Tetrahydrofolate + Formate + ATP <=> ADP + Orthophosphate + 10-Formyltetrahydrofolate (R00943, EC 6.3.4.3). Catalysed by formate--tetrahydrofolate ligase: fhs (BMQ_1982).

Formaldehyde assimilation, ribulose monophosphate pathway (module M00345, complete in this genome)
(1) D-Ribulose 5-phosphate + Formaldehyde <=> D-arabino-Hex-3-ulose 6-phosphate (R05338, EC 4.1.2.43). Catalysed by 3-hexulose-6-phosphate synthase: hxlA (BMQ_0891), hxlA (BMQ_1538), hxlA (BMQ_2942).
(2) D-arabino-Hex-3-ulose 6-phosphate <=> D-Fructose 6-phosphate (R05339, EC 5.3.1.27). Catalysed by 6-phospho-3-hexuloisomerase: BMQ_0890, BMQ_2941.
(3) D-Fructose 6-phosphate <=> D-Fructose 1,6-bisphosphate. Reaction R00756 (pfkA), as in step 3 of module M00001.
(4) D-Fructose 1,6-bisphosphate <=> D-Glyceraldehyde 3-phosphate. Reaction R01068 (fba), as in step 4 of module M00001.

Histidine degradation, histidine => N-formiminoglutamate => glutamate (module M00045, complete in this genome)
(1) L-Histidine <=> Urocanate. L-Histidine <=> Urocanate + Ammonia (R01168, EC 4.3.1.3). Catalysed by histidine ammonia-lyase: hutH (BMQ_1614).
(2) Urocanate <=> 4-Imidazolone-5-propanoate. 4-Imidazolone-5-propanoate <=> Urocanate + H2O (R02914, EC 4.2.1.49). Catalysed by urocanate hydratase: hutU (BMQ_1615).
(3) 4-Imidazolone-5-propanoate <=> N-Formimino-L-glutamate. 4-Imidazolone-5-propanoate + H2O <=> N-Formimino-L-glutamate (R02288, EC 3.5.2.7). Catalysed by imidazolonepropionase: hutI (BMQ_1616), hutI (BMQ_3120).
(4) N-Formimino-L-glutamate <=> N-Formyl-L-glutamate. Reaction R02286. No gene is listed for this step.
(5) N-Formyl-L-glutamate <=> L-Glutamate. Reaction R00525. No gene is listed for this step.
Alternative to steps 4-5: N-Formimino-L-glutamate <=> L-Glutamate. N-Formimino-L-glutamate + H2O <=> L-Glutamate + Formamide (R02285, EC 3.5.3.8). Catalysed by formiminoglutamase: hutG (BMQ_1617).

Assimilatory sulfate reduction, sulfate => H2S (module M00176, complete in this genome)
(1) Sulfate <=> Adenylyl sulfate. ATP + Sulfate <=> Diphosphate + Adenylyl sulfate (R00529, EC 2.7.7.4). Catalysed by sulfate adenylyltransferase: sat (BMQ_4930).
(2) Adenylyl sulfate <=> 3'-Phosphoadenylyl sulfate. ATP + Adenylyl sulfate <=> ADP + 3'-Phosphoadenylyl sulfate (R00509, EC 2.7.1.25). Catalysed by adenylylsulfate kinase: cysC (BMQ_4929).
(3) 3'-Phosphoadenylyl sulfate <=> Sulfite. Thioredoxin + 3'-Phosphoadenylyl sulfate <=> Thioredoxin disulfide + Sulfite + Adenosine 3',5'-bisphosphate (R02021, EC 1.8.4.8). Catalysed by phosphoadenosine phosphosulfate reductase: cysH (BMQ_4932).
(4) Sulfite <=> Hydrogen sulfide. Hydrogen sulfide + 3 NADP+ + 3 H2O <=> Sulfite + 3 NADPH + 3 H+ (R00858, EC 1.8.1.2). Catalysed by sulfite reductase (NADPH) flavoprotein alpha-component: BMQ_3097; sulfite reductase (NADPH) hemoprotein beta-component: cysI (BMQ_3096).

Betaine biosynthesis, choline => betaine (module M00555, complete in this genome)
(1) Choline <=> Betaine aldehyde. Choline + NAD+ <=> Betaine aldehyde + NADH + H+ (R08557, EC 1.1.1.1). Catalysed by choline dehydrogenase: gbsB (BMQ_5107). Alternatively: Choline + NADP+ <=> Betaine aldehyde + NADPH + H+ (R08558, EC 1.1.1.1). Catalysed by choline dehydrogenase: gbsB.
(2) Betaine aldehyde <=> Betaine. Betaine aldehyde + NAD+ + H2O <=> Betaine + NADH + 2 H+ (R02565, EC 1.2.1.8). Catalysed by betaine-aldehyde dehydrogenase: BMQ_0862, BMQ_2260, gbsA (BMQ_5106). Alternatively: Betaine aldehyde + NADP+ + H2O <=> Betaine + NADPH + 2 H+ (R02566, EC 1.2.1.8). Catalysed by betaine-aldehyde dehydrogenase: BMQ_0862, BMQ_2260, gbsA.

Glycine cleavage system (module M00621, complete in this genome)
(1) Glycine + Lipoylprotein <=> [Protein]-S8-aminomethyldihydrolipoyllysine + CO2 (R03425, EC 1.4.4.2). Catalysed by glycine cleavage system P protein (glycine dehydrogenase) subunit 1: gcvPA (BMQ_4484); glycine cleavage system P protein (glycine dehydrogenase) subunit 2: gcvPB (BMQ_4483).
(2) [Protein]-S8-aminomethyldihydrolipoyllysine + Tetrahydrofolate <=> Dihydrolipoylprotein + 5,10-Methylenetetrahydrofolate + Ammonia (R04125, EC 2.1.2.10). Catalysed by glycine cleavage system T protein (aminomethyltransferase): gcvT (BMQ_4485).
(3) Dihydrolipoylprotein <=> Lipoylprotein. Dihydrolipoylprotein + NAD+ <=> Lipoylprotein + NADH + H+ (R03815, EC 1.8.1.4). Catalysed by dihydrolipoyl dehydrogenase: pdhD, acoL, lpdV.
(4) From the substrate of step 2: Glycine + Tetrahydrofolate <=> Ammonia + 5,10-Methylenetetrahydrofolate. Glycine + Tetrahydrofolate + NAD+ <=> 5,10-Methylenetetrahydrofolate + Ammonia + CO2 + NADH + H+ (R01221, EC 1.4.1.27). Catalysed by glycine cleavage system P protein (glycine dehydrogenase) subunit 1: gcvPA; glycine cleavage system P protein (glycine dehydrogenase) subunit 2: gcvPB; dihydrolipoyl dehydrogenase: pdhD, acoL, lpdV; glycine cleavage system T protein (aminomethyltransferase): gcvT; glycine cleavage system H protein: gcvH (BMQ_5003).

Galactose degradation, Leloir pathway, galactose => alpha-D-glucose-1P (module M00632, complete in this genome)
(1) D-Galactose <=> alpha-D-Galactose (R10619, EC 5.1.3.3). Catalysed by aldose 1-epimerase: mro (BMQ_1857).
(2) alpha-D-Galactose <=> alpha-D-Galactose 1-phosphate. ATP + alpha-D-Galactose <=> ADP + alpha-D-Galactose 1-phosphate (R01092, EC 2.7.1.6). Catalysed by galactokinase: galK (BMQ_0688).
(3) alpha-D-Galactose 1-phosphate + UDP-glucose <=> UDP-alpha-D-galactose + D-Glucose 1-phosphate. UDP-glucose + alpha-D-Galactose 1-phosphate <=> D-Glucose 1-phosphate + UDP-alpha-D-galactose (R00955, EC 2.7.7.12). Catalysed by UDPglucose--hexose-1-phosphate uridylyltransferase: galT (BMQ_0689).
(4) UDP-alpha-D-galactose <=> UDP-glucose. UDP-glucose <=> UDP-alpha-D-galactose (R00291, EC 5.1.3.2). Catalysed by UDP-glucose 4-epimerase: galE (BMQ_1038), BMQ_1107, BMQ_pBM60014.

Leucine biosynthesis, 2-oxoisovalerate => 2-oxoisocaproate (module M00432, complete in this genome)
(1) 3-Methyl-2-oxobutanoic acid + Acetyl-CoA <=> alpha-Isopropylmalate. alpha-Isopropylmalate + CoA <=> Acetyl-CoA + 3-Methyl-2-oxobutanoic acid + H2O (R01213, EC 2.3.3.13). Catalysed by 2-isopropylmalate synthase: leuA (BMQ_4697).
(2) alpha-Isopropylmalate => (2R,3S)-3-Isopropylmalate. alpha-Isopropylmalate <=> 2-Isopropylmaleate + H2O (R03968, EC 4.2.1.33). Catalysed by 3-isopropylmalate/(R)-2-methylmalate dehydratase large subunit: leuC (BMQ_4695); 3-isopropylmalate/(R)-2-methylmalate dehydratase small subunit: leuD (BMQ_4694). Then: (2R,3S)-3-Isopropylmalate <=> 2-Isopropylmaleate + H2O (R04001, EC 4.2.1.33). Catalysed by 3-isopropylmalate/(R)-2-methylmalate dehydratase large subunit: leuC; 3-isopropylmalate/(R)-2-methylmalate dehydratase small subunit: leuD.
(3) (2R,3S)-3-Isopropylmalate <=> 4-Methyl-2-oxopentanoate. (2R,3S)-3-Isopropylmalate + NAD+ <=> (2S)-2-Isopropyl-3-oxosuccinate + NADH + H+ (R04426, EC 1.1.1.85). Catalysed by 3-isopropylmalate dehydrogenase: BMQ_1620, leuB (BMQ_4696). Then: 4-Methyl-2-oxopentanoate + CO2 <=> (2S)-2-Isopropyl-3-oxosuccinate (R01652). Non-enzymatic.

Fatty acid biosynthesis, initiation (module M00082, complete in this genome)
(1) Acetyl-CoA <=> Malonyl-CoA. ATP + Acetyl-CoA + HCO3- <=> ADP + Orthophosphate + Malonyl-CoA (R00742, EC 6.4.1.2). Catalysed by acetyl-CoA carboxylase, biotin carboxylase subunit: accC (BMQ_2486), BMQ_4289, accC (BMQ_4461); acetyl-CoA carboxylase carboxyl transferase subunit alpha: accA (BMQ_4775); acetyl-CoA carboxylase carboxyl transferase subunit beta: accD (BMQ_4776); acetyl-CoA carboxylase biotin carboxyl carrier protein: accB (BMQ_2487), BMQ_4288, accB (BMQ_4462).
(2) Malonyl-CoA <=> Malonyl-[acyl-carrier protein]. Malonyl-CoA + Acyl-carrier protein <=> CoA + Malonyl-[acyl-carrier protein] (R01626, EC 2.3.1.39). Catalysed by [acyl-carrier-protein] S-malonyltransferase: fabD (BMQ_4222), BMQ_pBM50053.
(3) From the substrate of step 1: Acetyl-CoA <=> Acetyl-[acyl-carrier protein]. Reaction R01624. No gene is listed for this step.
(4) Acetyl-[acyl-carrier protein] + Malonyl-[acyl-carrier protein] <=> Acetoacetyl-[acp]. Reaction R04355 (fabF, BMQ_pBM50048, BMQ_pBM70119), as in step 1 of module M00083.
Alternative to steps 3-4: Acetyl-CoA + Malonyl-[acyl-carrier protein] <=> Acetoacetyl-[acp]. Acetyl-CoA + Malonyl-[acyl-carrier protein] <=> Acetoacetyl-[acp] + CoA + CO2 (R10707, EC 2.3.1.180). Catalysed by 3-oxoacyl-[acyl-carrier-protein] synthase III: fabH (BMQ_0695), BMQ_2126, BMQ_pBM70065.

Glycogen biosynthesis, glucose-1P => glycogen/starch (module M00854, complete in this genome)
(1) D-Glucose 1-phosphate <=> UDP-glucose. UTP + D-Glucose 1-phosphate <=> Diphosphate + UDP-glucose (R00289, EC 2.7.7.9). Catalysed by UTP--glucose-1-phosphate uridylyltransferase: galU (BMQ_1116), galU (BMQ_1131), galU (BMQ_1500), gtaB (BMQ_2117), galU (BMQ_5130).
(2) UDP-glucose <=> Amylose. Reaction R00292. No gene is listed for this step.
(3) From the substrate of step 1: D-Glucose 1-phosphate <=> ADP-glucose. ATP + D-Glucose 1-phosphate <=> Diphosphate + ADP-glucose (R00948, EC 2.7.7.27). Catalysed by glucose-1-phosphate adenylyltransferase: glgD (BMQ_4897), glgC (BMQ_4898).
